Citrate cycle (TCA cycle) in Tsukamurella paurometabola DSM 20162
Subsystem of KBase model GCF_000092225.1, a genome-scale metabolic model of Tsukamurella paurometabola DSM 20162. It holds 10 reactions and 11 genes.
The model file names no subsystems; reactions are grouped by the subsystem or pathway that their identifiers have in BiGG, VMH, KEGG or MetaCyc, so a group may be only a fragment of its pathway.

1. Succinate:CoA ligase (ADP-forming), EC 6.2.1.5
   ATP + CoA + Succinate <=> ADP + Phosphate + Succinyl-CoA  (cytosol)
   Genes: TPAU_RS16540 and TPAU_RS16545
   KEGG R00405

2. succinyl-CoA:enzyme N6-(dihydrolipoyl)lysine S-succinyltransferase, EC 2.3.1.61
   Succinyl-CoA + Dihydrolipoamide <=> CoA + S-Succinyldihydrolipoamide  (cytosol)
   Genes: TPAU_RS06050
   KEGG R02570

3. 3-Carboxy-1-hydroxypropyl-ThPP:lipoamde, EC 1.2.4.2
   Lipoamide + 3-Carboxy-1-hydroxypropyl-ThPP <=> TPP + S-Succinyldihydrolipoamide  (cytosol)
   Genes: TPAU_RS06050
   KEGG R03316

4. 2-Oxoglutarate:Thiamin diphosphate 2-oxidoreductase(decarboxylating, EC 1.2.4.2
   2-Oxoglutarate + TPP + H+ => CO2 + 3-Carboxy-1-hydroxypropyl-ThPP  (cytosol)
   Genes: TPAU_RS06050
   KEGG R00621

5. (S)-malate hydro-lyase (fumarate-forming), EC 4.2.1.2
   L-Malate <=> H2O + Fumarate  (cytosol)
   Genes: TPAU_RS15620 or TPAU_RS15600
   KEGG R01082

6. Isocitrate:NADP+ oxidoreductase (decarboxylating), EC 1.1.1.42
   NADP + Isocitrate <=> NADPH + H+ + Oxalosuccinate  (cytosol)
   Genes: TPAU_RS11320
   KEGG R01899

7. oxalosuccinate carboxy-lyase (2-oxoglutarate-forming), EC 1.1.1.42, 4.1.1.-
   H+ + Oxalosuccinate => CO2 + 2-Oxoglutarate  (cytosol)
   Genes: TPAU_RS11320
   KEGG R00268

8. isocitrate hydro-lyase (cis-aconitate-forming), EC 4.2.1.3
   Isocitrate <=> H2O + cis-Aconitate  (cytosol)
   Genes: TPAU_RS10395
   KEGG R01900

9. citrate hydro-lyase (cis-aconitate-forming), EC 4.2.1.3, 4.2.1.4
   Citrate <=> H2O + cis-Aconitate  (cytosol)
   Genes: TPAU_RS10395
   KEGG R01325

10. acetyl-CoA:oxaloacetate C-acetyltransferase (thioester-hydrolysing), EC 2.3.3.1, 2.3.3.16, 2.3.3.3
   H2O + Acetyl-CoA + Oxaloacetate => CoA + H+ + Citrate  (cytosol)
   Genes: TPAU_RS08670 and TPAU_RS04195 and TPAU_RS08665 and TPAU_RS04230
   KEGG R00351

Genes: TPAU_RS11320, TPAU_RS06050, TPAU_RS16540, TPAU_RS16545, TPAU_RS15620, TPAU_RS15600, TPAU_RS10395, TPAU_RS08670, TPAU_RS04195, TPAU_RS08665, TPAU_RS04230